One subsystem of Path2Models BMID000000142400, a genome-scale metabolic model of Enterococcus casseliflavus EC20: 22 reactions and 46 genes.
The model assigns no subsystems; reactions are grouped by the KEGG pathway of their KEGG reaction, so a group may be only a fragment of its pathway. Arrows are two-way because the pipeline did not curate directions.

1. D-fructose-1,6-bisphosphate D-glyceraldehyde-3-phosphate-lyase (glycerone-phosphate-forming), EC 4.1.2.13
   D-fructofuranose 1,6-bisphosphate(4-) ⇌ D-glyceraldehyde 3-phosphate + glycerone phosphate  (intracellular)
   Genes: ECBG_00324 or ECBG_02364 or ECBG_02516 or ECBG_02576
   KEGG R01068, R01070

2. D-glyceraldehyde-3-phosphate aldose-ketose-isomerase, EC 5.3.1.1
   glycerone phosphate ⇌ D-glyceraldehyde 3-phosphate  (intracellular)
   Genes: ECBG_02363 or ECBG_02775
   KEGG R01015

3. D-Fructose 1-phosphate D-glyceraldehyde-3-phosphate-lyase, EC 4.1.2.13
   D-glyceraldehyde + glycerone phosphate ⇌ D-fructofuranose 1-phosphate(2-)  (intracellular)
   Genes: ECBG_00324 or ECBG_02364 or ECBG_02516 or ECBG_02576
   KEGG R02568

4. Protein-N(pai)-phosphohistidine:sugar N(pai)-phosphotransferase, EC 2.7.1.69
   2 H(+) + Protein histidine + D-fructofuranose 1-phosphate(2-) ⇌ beta-D-fructofuranose + Protein N(pi)-phospho-L-histidine  (intracellular)
   Genes: ECBG_00125 or ECBG_00841 or ECBG_02511 or ECBG_02518
   KEGG R03232

5. Protein-N(pai)-phosphohistidine:sugar N(pai)-phosphotransferase, EC 2.7.1.69
   2 H(+) + Protein histidine + D-sorbitol-6-phosphate ⇌ D-mannitol + Protein N(pi)-phospho-L-histidine  (intracellular)
   Genes: ECBG_02720 or ECBG_02960 or ECBG_02961 or ECBG_02962
   KEGG R02704

6. Protein-N(pai)-phosphohistidine:sugar N(pai)-phosphotransferase, EC 2.7.1.69
   2 H(+) + D-mannopyranose 6-phosphate(2-) + Protein histidine ⇌ D-mannopyranose + Protein N(pi)-phospho-L-histidine  (intracellular)
   Genes: ECBG_00641 or ECBG_00642 or ECBG_00643 or ECBG_00644 or ECBG_01357 or ECBG_01358 or ECBG_01359
   KEGG R02630

7. Protein-N(pai)-phosphohistidine:sugar N(pai)-phosphotransferase, EC 2.7.1.69
   2 H(+) + D-glucitol 6-phosphate + Protein histidine ⇌ D-glucitol + Protein N(pi)-phospho-L-histidine  (intracellular)
   Genes: ECBG_02427 or ECBG_02474 or ECBG_02475 or ECBG_02483 or ECBG_02524 or ECBG_02525 or ECBG_02526 or ECBG_02894 or ECBG_02895 or ECBG_02897
   KEGG R05820

8. ATP:D-mannose 6-phosphotransferase, EC 2.7.1.1, 2.7.1.7
   H(+) + D-mannopyranose 6-phosphate(2-) + ADP ⇌ D-mannopyranose + ATP  (intracellular)
   Genes: ECBG_00641 or ECBG_00642 or ECBG_00643 or ECBG_00644 or ECBG_01357 or ECBG_01358 or ECBG_01359
   KEGG R01326

9. alpha-D-Glucose aldose-ketose-isomerase, EC 5.3.1.5
   alpha-D-glucose ⇌ beta-D-fructofuranose  (intracellular)
   Genes: ECBG_02606
   KEGG R00878

10. ATP:D-fructose 6-phosphotransferase, EC 2.7.1.1, 2.7.1.4
   H(+) + ADP + beta-D-fructofuranose 6-phosphate(2-) ⇌ beta-D-fructofuranose + ATP  (intracellular)
   Genes: ECBG_00382 or ECBG_02505 or ECBG_03035
   KEGG R00760, R00867

11. ATP:D-fructose 1-phosphotransferase, EC 2.7.1.3
   H(+) + ADP + D-fructofuranose 1-phosphate(2-) ⇌ beta-D-fructofuranose + ATP  (intracellular)
   Genes: ECBG_00125 or ECBG_00841 or ECBG_02511 or ECBG_02518
   KEGG R00866

12. ATP:D-fructose-1-phosphate 6-phosphotransferase, EC 2.7.1.56
   H(+) + D-fructofuranose 1,6-bisphosphate(4-) + ADP ⇌ ATP + D-fructofuranose 1-phosphate(2-)  (intracellular)
   Genes: ECBG_00842 or ECBG_02510
   KEGG R02071

13. L-Rhamnulose-1-phosphate lactaldehyde-lyase, EC 4.1.2.19
   (S)-lactaldehyde + glycerone phosphate ⇌ L-rhamnulose 1-phosphate(2-)  (intracellular)
   Genes: ECBG_00210
   KEGG R02263

14. ATP:L-rhamnulose 1-phosphotransferase, EC 2.7.1.5
   H(+) + L-rhamnulose 1-phosphate(2-) + ADP ⇌ L-rhamnulose + ATP  (intracellular)
   Genes: ECBG_00208
   KEGG R03014

15. L-Rhamnose ketol-isomerase, EC 5.3.1.14
   L-rhamnulose ⇌ L-rhamnopyranose  (intracellular)
   Genes: ECBG_00209
   KEGG R02437

16. L-Fuculose-1-phosphate lactaldehyde-lyase, EC 4.1.2.17
   (S)-lactaldehyde + glycerone phosphate ⇌ L-fuculose 1-phosphate(2-)  (intracellular)
   Genes: ECBG_02251
   KEGG R02262

17. ATP:D-fructose-6-phosphate 1-phosphotransferase, EC 2.7.1.11
   H(+) + D-fructofuranose 1,6-bisphosphate(4-) + ADP ⇌ ATP + beta-D-fructofuranose 6-phosphate(2-)  (intracellular)
   Genes: ECBG_02945 or ECBG_01233
   KEGG R00756, R04779

18. D-Fructose-1,6-bisphosphate 1-phosphohydrolase, EC 3.1.3.11
   H2O + D-fructofuranose 1,6-bisphosphate(4-) ⇌ beta-D-fructofuranose 6-phosphate(2-) + phosphate  (intracellular)
   Genes: ECBG_01233 or ECBG_02945
   KEGG R00762, R04780

19. D-Mannitol-1-phosphate:NAD+ 5-oxidoreductase, EC 1.1.1.140, 1.1.1.17
   H(+) + NADH(2-) + beta-D-fructofuranose 6-phosphate(2-) ⇌ NAD(+) + D-sorbitol-6-phosphate  (intracellular)
   Genes: ECBG_02963
   KEGG R00758, R02703

20. D-sorbitol-6-phosphate:NAD 2-oxidoreductase, EC 1.1.1.140
   H(+) + NADH(2-) + beta-D-fructofuranose 6-phosphate(2-) ⇌ D-glucitol 6-phosphate + NAD(+)  (intracellular)
   Genes: ECBG_02521
   KEGG R05607, R07133

21. D-mannose-6-phosphate aldose-ketose-isomerase, EC 5.3.1.8
   beta-D-fructofuranose 6-phosphate(2-) ⇌ D-mannopyranose 6-phosphate(2-)  (intracellular)
   Genes: ECBG_01525
   KEGG R00772, R01819

22. diphosphate:D-fructose-6-phosphate 1-phosphotransferase, EC 2.7.1.90
   H(+) + D-fructofuranose 1,6-bisphosphate(4-) + phosphate ⇌ diphosphate(3-) + beta-D-fructofuranose 6-phosphate(2-)  (intracellular)
   Genes: ECBG_01233 or ECBG_02945
   KEGG R00764, R02073

Genes: ECBG_00324, ECBG_02364, ECBG_02516, ECBG_02576, ECBG_02363, ECBG_02775, ECBG_02945, ECBG_01233, ECBG_00125, ECBG_00841, ECBG_02511, ECBG_02518, ECBG_02606, ECBG_02720, ECBG_02960, ECBG_02961, ECBG_02962, ECBG_00641, ECBG_00642, ECBG_00643, ECBG_00644, ECBG_01357, ECBG_01358, ECBG_01359, ECBG_00382, ECBG_02505, ECBG_03035, ECBG_02963, ECBG_01525, ECBG_02521, ECBG_02427, ECBG_02474, ECBG_02475, ECBG_02483, ECBG_02524, ECBG_02525, ECBG_02526, ECBG_02894, ECBG_02895, ECBG_02897, ECBG_00842, ECBG_02510, ECBG_00209, ECBG_00208, ECBG_00210, ECBG_02251

Subsystem: Fructose and mannose metabolism